1280954.3 (emmamglass/ProbioticsAndWomensHealth), a genome-scale metabolic model of Hyphomonas polymorpha PS728: subsystems with one or two reactions
The model file names no subsystems; reactions are grouped by the subsystem or pathway that their identifiers have in BiGG, VMH, KEGG or MetaCyc, so a group may be only a fragment of its pathway.
Identifiers like hne:HNE_3284 are KEGG genes, often of other species, which seem to stand in for this genome's matching genes.

unsaturated, even numbered fatty acid beta-oxidation
- 3-Hydroxybutanoyl-CoA ⇌ H2O + Crotonyl-CoA in the cytosol. Atech2 (EC 4.2.1.119, 4.2.1.17, 4.2.1.55), encoded by hne:HNE_3284 or hne:HNE_2777 or roa:Pd630_LPD05674 or hne:HNE_0981 or fal:FRAAL4766 or phb:HYN04_06210 or sch:Sphch_4000 or vap:Vapar_1778 or hne:HNE_0907 or amq:AMETH_3171 or sphg:AZE99_02115 or dex:HWD60_13890 or pla:Plav_3661 or emx:FKV68_02235 or hne:HNE_0957.

Lipoic acid metabolism
- Apoprotein + Octanoyl-ACP ⇌ Protein N6-(octanoyl)lysine + ACP + H+ in the cytosol. octanoyl-[acp]:protein N6-octanoyltransferase (EC 2.3.1.181), encoded by pah:Poras_1205 or hne:HNE_1062.

molybdenum cofactor biosynthesis
- Molybdopterin + ATP ⇌ 5'-O-{[({[(5aR,8R,9aR)-2-amino-4-oxo-6-sulfanyl-7-sulfido-3,5,5a,8,9a,10-hexahydro-4H-pyrano[3,2-g]pteridin-8-yl]methoxy}phosphinato)oxy]phosphinato}adenosine + PPi in the cytosol. ATP:molybdopterin adenylyltransferase (EC 2.7.7.75), encoded by hne:HNE_1066 or rpne:NCTC8284_03738.
- Molybdate + H+ + 5'-O-{[({[(5aR,8R,9aR)-2-amino-4-oxo-6-sulfanyl-7-sulfido-3,5,5a,8,9a,10-hexahydro-4H-pyrano[3,2-g]pteridin-8-yl]methoxy}phosphinato)oxy]phosphinato}adenosine ⇌ Mo-molybdopterin + H2O + AMP in the cytosol. Adenylyl-Molybdopterin:Molybdate Molybdate Transferase (Amp-Forming) (EC 2.10.1.1), encoded by iva:Isova_2221 or aai:AARI_04680 or hne:HNE_1574.

Phenylpropanoid biosynthesis
- 5-Hydroxyferuloyl-CoA + S-Adenosyl-L-methionine ⇌ Sinapoyl-CoA + S-Adenosyl-homocysteine + H+ in the cytosol. S-Adenosyl-L-Methionine:Caffeoyl-Coa 3-O-Methyltransferase (EC 2.1.1.104), encoded by rrs:RoseRS_2965.
- beta-D-Glucosyl-2-coumarinate + H2O ⇌ 2-Coumarinate + beta-D-Glucose in the cytosol. Beta-D-Glucosyl-2-Coumarinate Glucohydrolase (EC 3.2.1.21), encoded by lxy:O159_27230 or now:GBF35_11770 or hne:HNE_2446 or mfol:DXT68_14260.

patulin biosynthesis
- 3 Malonyl-CoA + NADPH + Acetyl-CoA + 3 H+ → 6-Methylsalicylate + H2O + NADP + 4 CoA + 3 CO2 in the cytosol. Acyl-Coa:Malonyl-Coa C-Acyltransferase (Decarboxylating, Oxoacyl-Reducing, Thioester-Hydrolysing And Cyclizing) (EC 2.3.1.165), encoded by actw:F7P10_30285.

N-Glycan biosynthesis
- GDP-mannose + Dolichyl phosphate + H+ ⇌ Dolichyl phosphate D-mannose + GDP in the cytosol. GDPmannose:dolichyl-phosphate O-beta-D-mannosyltransferase (EC 2.4.1.83), encoded by nmu:Nmul_A1764 or mag:amb1082 or hba:Hbal_0517 or now:GBF35_17605 or hne:HNE_3396.

Aminoacyl-tRNA biosynthesis
- Glu-tRNA(Gln) + H2O + ATP + L-Glutamine ⇌ Gln-tRNA(Gln) + ADP + Phosphate + L-Glutamate + H+ in the cytosol. Glu-Trna(Gln):L-Glutamine Amido-Ligase(Adp-Forming) (EC 6.3.5.7), encoded by hne:HNE_2299 or hne:HNE_2291 or hne:HNE_2293 or hne:HNE_1106.
- Asn-tRNA(Asn) + ADP + Phosphate + L-Glutamate + 2 H+ ⇌ Asp-tRNA(Asn) + H2O + ATP + L-Glutamine in the cytosol. Asp-tRNA(Asn):L-glutamine amido-ligase (ADP-forming) (EC 6.3.5.6), encoded by hne:HNE_2299 or hne:HNE_2291 or hne:HNE_2293 or hne:HNE_1106.

4-hydroxyphenylacetate degradation
- 4-Hydroxy-2-ketopimelate ⇌ Pyruvate + 4-Oxobutanoate in the cytosol. 4-Hydroxy-2-Oxo-Heptandioate Succinate Semialdehyde-Lyase (Pyruvate-Forming) (EC 4.1.2.-, 4.1.2.52), encoded by bov:BOV_0835.

Butirosin and neomycin biosynthesis
- NADPH + FMN + H+ ⇌ NADP + FMNH2 in the cytosol. FMN reductase (EC 1.5.1.-, 1.5.1.29, 1.5.1.38), encoded by arh:AHiyo8_35660 or sci:B446_31610.

nylon-6 oligomer degradation
- N-(6-Aminohexanoyl)-6-aminohexanoate + H2O ⇌ 2 Epsilcapramine in the cytosol. N-(6-Aminohexanoyl)-6-aminohexanoate amidohydrolase (EC 3.5.1.46), encoded by arr:ARUE_c40930 or ag:BAA05087.

pyruvate fermentation to acetate and lactate I
- NAD + CoA + Pyruvate ⇌ NADH + CO2 + Acetyl-CoA in the cytosol. Pyruvate Dehydrogenase (EC 1.2.1.-, 1.2.1.M10, 1.2.4.1), encoded by hne:HNE_1975 or hne:HNE_3262 or dca:Desca_0775 or apra:G3A50_15575 or hne:HNE_1976 or hne:HNE_1977 or hne:HNE_2995 or lmoi:VV02_03290 or hne:HNE_1974 or rhi:NGR_b19710.

superpathway of cytosolic glycolysis (plants), pyruvate dehydrogenase and TCA cycle
- NAD + CoA + 2-Oxoglutarate ⇌ NADH + CO2 + Succinyl-CoA in the cytosol. 2-Oxoglutarate dehydrogenase complex (EC 1.2.1.M9, 1.2.4.2, 1.8.1.4), encoded by hne:HNE_3262 or hne:HNE_0312 or hne:HNE_0313 or hne:HNE_1974.

glycerol degradation V
- Phosphoenolpyruvate + Glycerone → Pyruvate + Glycerone-phosphate in the cytosol. Phosphoenolpyruvate:glycerone phosphotransferase (EC 2.7.1.121), encoded by arca:HC352_05765.

Carbon fixation pathways in prokaryotes
- Succinyl-CoA + L-Malate ⇌ Malyl-CoA + Succinate in the cytosol. Succinyl-Coa:Malate Coa-Transferase (EC 2.8.3.-, 2.8.3.22), encoded by rrs:RoseRS_4175.
- NADP + Propionyl-CoA ⇌ NADPH + H+ + Acrylyl-CoA in the cytosol. Propanoyl-Coa:Nadp+ 2-Oxidoreductase, Nucleus (EC 1.3.1.-, 1.3.1.84), encoded by ehr:EHR_01130 or pses:PSCI_5565 or bng:EH206_02650.

lactose degradation II
- 3-Ketolactose + H2O ⇌ 3-Keto-beta-D-galactose + beta-D-Glucose in the cytosol. 3-Ketolactose Hydrolase (EC 3.2.1.23), encoded by lrs:PX52LOC_03356 or alus:STSP2_02529.

enterobacterial common antigen biosynthesis
- UDP-N-acetylglucosamine + Undecaprenylphosphate ⇌ Undecaprenyl diphospho N-acetyl-glucosamine + UMP in the cytosol. Udp-N-Acetyl-D-Glucosamine:Undecaprenyl-Phosphate N-Acetyl-D-Glucosamine Phosphotransferase (EC 2.7.8.33), encoded by gme:Gmet_2161 or tsv:DSM104635_02654 or gur:Gura_3046.

Kdo transfer to lipid IVA III (Chlamydia)
- CMP-KDO + kdo2-lipid iva ⇌ Kdo3-lipid IVA + CMP + H+ in the cytosol. Cmp-3-Deoxy-D-Manno-Oct-2-Ulosonate:(Kdo)2-Lipid Iva 3-Deoxy-D-Manno-Oct-2-Ulosonate Transferase [(2->8) Glycosidic Bond-Forming] (EC 2.4.99.14), encoded by aace:A0U92_05830 or hhl:Halha_2401 or hne:HNE_0701.

cyanate degradation
- H+ + H2CO3 ⇌ H2O + CO2 in the cytosol. Carbonic acid hydro-lyase (EC 4.2.1.1), encoded by asip:AQUSIP_11000 or hne:HNE_0015 or mei:Msip34_0490.

Biosynthesis of vancomycin group antibiotics
- (S)-4-Hydroxymandelate + FMN ⇌ 4-Hydroxybenzoylformate + FMNH2 in the cytosol. rxn04482, encoded by this:HZT40_14725.

S-methyl-5'-thioadenosine degradation III
- 5-Methylthioadenosine + H2O + H+ ⇌ 5'-Deoxy-5'-methylthioinosine + NH3 in the cytosol. S-Methyl-5'-Thioadenosine Amidohydrolase (EC 3.5.4.31), encoded by srd:SD10_26355 or paby:Ga0080574_TMP991 or cai:Caci_8698.

beta-alanine biosynthesis II
- Propionate + ATP + CoA → PPi + AMP + H+ + Propionyl-CoA in the cytosol. Propionate--Coa Ligase (EC 6.2.1.1, 6.2.1.17), encoded by rlt:Rleg2_3922 or dti:Desti_0219 or hne:HNE_1402 or msv:Mesil_1587.

rebeccamycin biosynthesis
- 3,4-Bis(7-chloroindol-3-yl)pyrrole-2,5-dicarboxylate + 4 NADH + 4 O2 + 6 H+ → Dichloroarcyriaflavin A + 6 H2O + 4 NAD + 2 CO2 in the cytosol. Dichlorochromopyrrolate,Nadh:Oxygen 2,5-Oxidoreductase (Dichloroarcyriaflavin A-Forming) (EC 1.13.12.17), encoded by ag:BAC10676.

Carbon fixation in photosynthetic organisms
- D-fructose-6-phosphate + Glyceraldehyde3-phosphate ⇌ D-Erythrose4-phosphate + D-Xylulose5-phosphate in the cytosol. Transketolase, Putative (EC 2.2.1.1), encoded by hne:HNE_3455 or apv:Apar_0129.
- Glycerone-phosphate + D-Erythrose4-phosphate ⇌ Sedoheptulose 1,7-bisphosphate in the cytosol. Sedoheptulose 1,7-Bisphosphate D-Glyceraldehyde-3-Phosphate-Lyase (EC 4.1.2.-, 4.1.2.13), encoded by hne:HNE_3181.

Biosynthesis of siderophore group nonribosomal peptides
- Isochorismate → SALC + Pyruvate in the cytosol. Isochorismate Pyruvate-Lyase (Salicylate-Forming) (EC 4.2.99.21), encoded by hne:HNE_0317.

Glycosphingolipid biosynthesis - ganglio series
- GM2 + H2O ⇌ N-Acetyl-beta-D-galactosamine + GM3 in the cytosol. N-Acetyl-D-galactosaminyl-(N-acetylneuraminyl)-D-galactosyl-D- glucosylceramide N-acetylhexosaminohydrolase (EC 3.2.1.52), encoded by ark:D6B99_12610.

acetyl-CoA fermentation to butanoate II
- 3-Hydroxybutanoyl-CoA + NADP ⇌ NADPH + H+ + Acetoacetyl-CoA in the cytosol. (S)-3-Hydroxybutanoyl-CoA:NADP+ oxidoreductase (EC 1.1.1.157, 1.1.1.36), encoded by hne:HNE_3469.

Biosynthesis of type II polyketide products
- epsilon-Rhodomycin T + H2O ⇌ 15-Demethoxy-epsilon-rhodomycin + Methanol + H+ in the cytosol. epsilon-rhodomycin-T acylhydrolase, encoded by ag:AAA83422.
- Plicamycin → 4'-keto-mithramycin + 2 H+ in the cytosol. R09354, encoded by ag:CAK50787.

Puromycin biosynthesis
- N6,N6,O-Trimethylpuromycin-5'-phosphate + Acetyl-CoA → N-Acetyl-N6,N6,O-tridemethylpuromycin-5'-phosphate + CoA + H+ in the cytosol. rxn03942 (EC 2.3.-.-), encoded by ag:AAA64928.

superpathway of (Kdo)2-lipid A biosynthesis
- D-Ribulose5-phosphate ⇌ D-Arabinose5-phosphate in the cytosol. D-Arabinose-5-Phosphate Aldose-Ketose-Isomerase (EC 5.3.1.13), encoded by hne:HNE_1024.

Novobiocin biosynthesis
- 3-Dimethylallyl-4-hydroxyphenylpyruvate + O2 → 3-Dimethylallyl-4-hydroxymandelic acid + CO2 in the cytosol. rxn04579 (EC 1.13.11.83), encoded by ag:AAN65240.
- O2 + 3-Dimethylallyl-4-hydroxymandelic acid → 3-Dimethylallyl-4-hydroxybenzoate + H2O + CO2 in the cytosol. rxn07160 (EC 1.13.12.23), encoded by ag:AAN65240.

citrate lyase activation
- ATP + Dephospho-CoA ⇌ 2'-(5''-triphosphoribosyl)-3'-dephospho-CoA + Adenine in the cytosol. Atp:3'-Dephospho-Coa 5-Triphosphoribosyltransferase (EC 2.4.2.52, 2.7.8.25), encoded by auh:AWM75_07060.

sulfide oxidation III (persulfide dioxygenase)
- S-Sulfanylglutathione + H2O + O2 → GSH + H+ + Sulfite in the cytosol. S-sulfanylglutathione:oxygen oxidoreductase (EC 1.13.11.18), encoded by vin:AKJ08_2837.

Ether lipid metabolism
- Plasmenylethanolamine + H2O ⇌ 2-Acyl-1-(1-alkenyl)-sn-glycero-3-phosphate + H+ + Aminoethanol in the cytosol. R07385 (EC 3.1.4.4), encoded by dms:E8L03_04965.

Tropane, piperidine and pyridine alkaloid biosynthesis
- (E)-Cinnamoyl-CoA + PLCT ⇌ (R)-Phenyllactyl-CoA + H+ + (E)-Cinnamate in the cytosol. (E)-cinnamoyl-CoA:(R)-phenyllactate CoA-transferase (EC 2.8.3.17), encoded by pcol:F1325_16665.

superpathway of seleno-compound metabolism
- O-Acetyl-L-serine + Selenide ⇌ Selenocysteine + Acetate in the cytosol. O3-Acetyl-L-serine acetate-lyase (adding hydrogen sulfide) (EC 2.5.1.47), encoded by lyj:FKV23_03720 or hne:HNE_0181 or pfla:Pflav_073950 or hne:HNE_1420 or hne:HNE_0049.

Dioxin degradation
- NADH + O2 + 2 H+ + SALC → H2O + NAD + CO2 + Catechol in the cytosol. Salicylate Nadh Oxygen Oxidoreductase 1 Hydroxylating Decarboxylating (EC 1.14.13.1), encoded by hne:HNE_1879 or smy:BJP26_16470.

Polycyclic aromatic hydrocarbon degradation
- 1-Hydroxy-2-naphthoate + NADH + O2 + 2 H+ → 1,2-Naphthalenediol + H2O + NAD + CO2 in the cytosol. 1-Hydroxy-2-Naphthoate,Nadh:Oxygen Oxidoreductase (2-Hydroxylating, Decarboxylating) (EC 1.14.13.1, 1.14.13.135), encoded by hne:HNE_1879 or smy:BJP26_16470.

Phosphonate and phosphinate metabolism
- Demethylphosphinothricin + Acetyl-CoA ⇌ N-Adpt + CoA + H+ in the cytosol. acetyl-CoA:demethylphosphinothricin N-acetyltransferase (EC 2.3.1.-, 2.3.1.183), encoded by ag:CAA35093.

Polyketide sugar unit biosynthesis
- dTDP-3-oxo-4,6-dideoxy-D-glucose + L-Glutamate ⇌ dTDP-3-amino-3,4,6-trideoxy-D-glucose + 2-Oxoglutarate in the cytosol. Dtdp-3-Amino-3,4,6-Trideoxy-D-Glucose:2-Oxoglutarate Aminotransferase (EC 2.6.1.-), encoded by ag:AAC68680.

Clavulanic acid biosynthesis
- Clavulanate-9-aldehyde + NADPH + H+ ⇌ Clavulanate + NADP in the cytosol. clavulanate:NADP+ oxidoreductase, encoded by sclf:BB341_07840.

L-lysine biosynthesis I
- Pyruvate + L-Aspartate4-semialdehyde → Dihydrodipicolinate + 2 H2O + H+ in the cytosol. L-Aspartate-4-Semialdehyde Hydro-Lyase (Adding Pyruvate And Cyclizing) (EC 4.2.1.52), no gene assigned.

nitrate reduction I (denitrification)
- Nitrite [extracellular] + Nitrate [extracellular] ⇌ Nitrate [cytosol] + Nitrite [cytosol]. Trans-Rxn0-239.Cp, no gene assigned.

poly(ribitol phosphate) wall teichoic acid biosynthesis I (B. subtilis)
- UDP-N-acetyl-D-mannosamine + Undecaprenyl diphospho N-acetyl-glucosamine ⇌ N-Acetyl-beta-D-mannosaminyl-1,4-N-acetyl-D- glucosaminyldiphosphoundecaprenol + UDP in the cytosol. Udp-N-Acetyl-D-Mannosamine:N-Acetyl-Beta-D-Glucosaminyldiphosphoundecaprenol Beta-1,4-N-Acetylmannosaminyltransferase (EC 2.4.1.187), no gene assigned.

mevalonate pathway II (archaea)
- H+ + 5-phosphomevalonate → Isopentenyl phosphate + H2O + CO2 in the cytosol. phosphomevalonate decarboxylase, no gene assigned.

rubber biosynthesis
- Isopentenyldiphosphate + Farnesyldiphosphate → trans,trans,cis-Geranylgeranyl diphosphate + PPi + H+ in the cytosol. Farnesyl Diphosphate:Isopentenyl Diphosphate Farnesyl Cistransferase (EC 2.5.1.-), no gene assigned.

pyoverdine I biosynthesis
- 2 N5-formyl-N5-hydroxy-L-ornithine + 11 ATP + L-Glutamate + L-Lysine + L-Arginine + 2 L-Serine + L-Tyrosine + 2 L-Threonine + L-2,4-Diaminobutyrate ⇌ ferribactin + H2O + 11 PPi + 11 AMP + 22 H+ in the cytosol. rxn42091_c, no gene assigned.
- 2 N5-formyl-N5-hydroxy-L-ornithine + L-Glutamate + L-Lysine + L-Arginine + 2 L-Serine + L-Tyrosine + 2 L-Threonine + L-2,4-Diaminobutyrate ⇌ ferribactin + 12 H2O in the cytosol. RXN-11126, no gene assigned.

9-decynoate biosynthesis
- Decanoate + ATP + ACP ⇌ PPi + AMP + H+ + Decanoyl-ACP in the cytosol. acyl-[acyl-carrier-protein] synthetase  (n-C10:0) (EC 6.2.1.20), no gene assigned.

4-aminophenol degradation
- H2O + H+ + p-Aminophenol ⇌ NH3 + Quinol in the cytosol. benzene-1,4-diol synthase (EC 3.5.4.-), no gene assigned.

L-leucine degradation I
- NAD + CoA + 4MOP ⇌ Isovaleryl-CoA + NADH + CO2 in the cytosol. 4-Methyl-2-Oxopentanoate:Nad+ Oxidoreductase (Coa-Mehtylpropanoylating) (EC 1.2.1.25), no gene assigned.

iron reduction and absorption
- 2 Fe2+ [extracellular] ⇌ 2 Fe2+ [cytosol]. RXN-9458.ce, no gene assigned.

assimilatory sulfate reduction II
- 6 Oxidized-ferredoxins + 3 H2O + H2S ⇌ 6 Reduced-ferredoxins + 6 H+ + Sulfite in the cytosol. SULFITE-REDUCTASE-FERREDOXIN-RXN (EC 1.8.7.1), no gene assigned.

nitrite-dependent anaerobic methane oxidation
- 2 NO ⇌ O2 + N2 in the cytosol. R09996, no gene assigned.